Organism: Homo sapiens
Category: Metabolite Pathway / Metabolic

Steps:
1. NADH + Dihydroxyacetone phosphate + Hydrogen Ion => NAD + Glycerol 3-phosphate; catalysed by Glycerol-3-phosphate dehydrogenase [NAD(+)], cytoplasmic (GPD1)
2. Pentadecanoyl-CoA + Glycerol 3-phosphate => Coenzyme A + LPA(15:0/0:0); catalysed by Glycerol-3-phosphate acyltransferase 1, mitochondrial (GPAM)
3. Myristoleoyl-CoA + LPA(15:0/0:0) => Coenzyme A + PA(15:0/14:1(9Z)); catalysed by 1-acyl-sn-glycerol-3-phosphate acyltransferase alpha (AGPAT1)
4. PA(15:0/14:1(9Z)) + Water => Phosphate + DG(15:0/14:1(9Z)/0:0); catalysed by Phosphatidate phosphatase LPIN1 (LPIN1)
5. Arachidonyl-CoA + DG(15:0/14:1(9Z)/0:0) => Coenzyme A + TG(15:0/14:1(9Z)/20:4(5Z,8Z,11Z,14Z)); catalysed by Diacylglycerol O-acyltransferase 1 (DGAT1)

Linked pathways:
Glycolysis via Dihydroxyacetone phosphate

Proteins:
Glycerol-3-phosphate acyltransferase 1, mitochondrial (GPAM, Q9HCL2); Glycerol-3-phosphate dehydrogenase [NAD(+)], cytoplasmic (GPD1, P21695); 1-acyl-sn-glycerol-3-phosphate acyltransferase alpha (AGPAT1, Q99943); Diacylglycerol O-acyltransferase 1 (DGAT1, O75907); Phosphatidate phosphatase LPIN1 (LPIN1, Q14693)

Metabolites:
Arachidonyl-CoA; Coenzyme A; DG(15:0/14:1(9Z)/0:0); Dihydroxyacetone phosphate; Glycerol 3-phosphate; Hydrogen Ion; LPA(15:0/0:0); Myristoleoyl-CoA; NAD; NADH; PA(15:0/14:1(9Z)); Pentadecanoyl-CoA; Phosphate; TG(15:0/14:1(9Z)/20:4(5Z,8Z,11Z,14Z)); Water

Description:
A triglyceride (TG, triacylglycerol, TAG, or triacylglyceride) is an ester derived from glycerol and three fatty acids. Triglycerides are the main constituents of body fat in humans and other animals, as well as vegetable fat. They are also present in the blood to enable the bidirectional transference of adipose fat and blood glucose from the liver, and are a major component of human skin oils. (Wikipedia) De novo biosynthesis of triglycerides is also known as the phosphatidic acid pathway, and it is mainly associated with the liver and adipose tissue. All membrane-localized enzymes are coloured dark green in the image. First, dihydroxyacetone phosphate (or glycerone phosphate) from glycolysis is used by the cytosolic enzyme glycerol-3-phosphate dehydrogenase [NAD(+)] to synthesize sn-glycerol 3-phosphate. Second, the mitochondrial outer membrane enzyme glycerol-3-phosphate acyltransferase esterifies an acyl-group to the sn-1 position of sn-glycerol 3-phosphate to form 1-acyl-sn-glycerol 3-phosphate (lysophosphatidic acid or LPA). The next three steps are localized to the endoplasmic reticulum membrane. The enzyme 1-acyl-sn-glycerol-3-phosphate acyltransferase converts LPA into phosphatidic acid (1,2-diacyl-sn-glycerol 3-phosphate) by esterifying an acyl-group to the sn-2 position of the glycerol backbone. Next, magnesium-dependent phosphatidate phosphatase catalyzes the conversion of phosphatidic acid into diacylglycerol. Last, the enzyme diacylglycerol O-acyltransferase synthesizes triacylglycerol from diacylglycerol and a fatty acyl-CoA.

References:
PMID 18238778, PMID 21873652, PMID 16214399, PMID 8944226, PMID 24549054, PMID 7772607, PMID 14702039, PMID 17974005

Pathway: De Novo Triacylglycerol Biosynthesis TG(15:0/14:1(9Z)/20:4(5Z,8Z,11Z,14Z)) (SMP0017117, PW017992)